One subsystem of Gut microbiome atlas model msp_0633, a genome-scale metabolic model of Klebsiella michiganensis 1 (metagenomic species pangenome msp_0633): 14 reactions.
The model file names no subsystems; reactions are grouped by the subsystem or pathway that their identifiers have in BiGG, VMH, KEGG or MetaCyc, so a group may be only a fragment of its pathway.

- H2O + CELB → 2 beta-D-Glucose in the cytosol. beta-D-Glucoside glucohydrolase (EC 3.2.1.21), no gene assigned.
- H2O + CELB → 2 D-Glucose in the cytosol. 1,4-beta-D-Glucan glucohydrolase (EC 3.2.1.74, 3.2.1.21), no gene assigned.
- Phosphate + H+ + Maltose ⇌ D-Glucose + beta-D-Glucose 1-phosphate in the cytosol. Maltose:orthophosphate 1-beta-D-glucosyltransferase (EC 2.4.1.8), no gene assigned.
- Phosphate + H+ + TRHL ⇌ D-Glucose + beta-D-Glucose 1-phosphate in the cytosol. alpha,alpha-Trehalose:orthophosphate beta-D-glucosyltransferase (EC 2.4.1.64), no gene assigned.
- Maltose + Amylotriose ⇌ D-Glucose + Maltotetraose in the cytosol. Amylomaltase (maltotriose) (EC 2.4.1.25), no gene assigned.
- Maltose + Maltotetraose ⇌ D-Glucose + Maltopentaose in the cytosol. Amylomaltase (maltotetraose) (EC 2.4.1.25), no gene assigned.
- Maltose + Maltopentaose ⇌ D-Glucose + Maltohexaose in the cytosol. Amylomaltase (maltopentaose) (EC 2.4.1.25), no gene assigned.
- beta-D-Glucose 1-phosphate ⇌ beta-D-Glucose 6-phosphate in the cytosol. beta-D-Glucose 1-phosphate 1,6-phosphomutase (EC 5.4.2.6), no gene assigned.
- Phosphate + H+ + Starch ⇌ Glucose-1-phosphate + Amylose in the cytosol. 1,4-alpha-D-Glucan:orthophosphate alpha-D-glucosyltransferase (EC 2.4.1.1), no gene assigned.
- ATP + Glucose-1-phosphate ⇌ PPi + ADPglucose in the cytosol. ATP:alpha-D-glucose-1-phosphate adenyltransferase (EC 2.7.7.27), no gene assigned.
- H2O + Cyclomaltodextrin → Maltodextrin in the cytosol. Cyclomaltodextrin dextrin-hydrolase (decyclizing) (EC 3.2.1.54), no gene assigned.
- H2O + D-Glucoside → D-Glucose + ROH in the cytosol. D-Glucoside glucohydrolase (EC 3.2.1.21), no gene assigned.
- Starch → 4 D-Glucose + Maltose in the cytosol. 1,4-alpha-D-Glucan maltohydrolase (EC 3.2.1.2), no gene assigned.
- H2O + Maltose → 2 D-Glucose in the cytosol. alpha-D-Glucoside glucohydrolase (EC 3.2.1.20), no gene assigned.

Subsystem: Starch and sucrose metabolism